Path2Models BMID000000140369: Carbon fixation in photosynthetic organisms
Organism: Photobacterium profundum SS9
20 reactions and 26 genes.
The model assigns no subsystems; reactions are grouped by the KEGG pathway of their KEGG reaction, so a group may be only a fragment of its pathway. Arrows are two-way because the pipeline did not curate directions.

reaction | equation | compartment | EC | gene rule | PMID
D-fructose-1,6-bisphosphate D-glyceraldehyde-3-phosphate-lyase (glycerone-phosphate-forming) | D-fructofuranose 1,6-bisphosphate(4-) <-> D-glyceraldehyde 3-phosphate + glycerone phosphate | intracellular | 4.1.2.13 | PBPRA3130 or PBPRB0466 | -
D-glyceraldehyde-3-phosphate:NAD+ oxidoreductase (phosphorylating) | H(+) + NADH(2-) + 3-phosphonato-D-glyceroyl phosphate(4-) <-> D-glyceraldehyde 3-phosphate + NAD(+) + phosphate | intracellular | 1.2.1.12, 1.2.1.13, 1.2.1.59 | PBPRA1724 or PBPRA2208 or PBPRA2602 | -
D-glyceraldehyde-3-phosphate aldose-ketose-isomerase | glycerone phosphate <-> D-glyceraldehyde 3-phosphate | intracellular | 5.3.1.1 | PBPRA0235 | -
Sedoheptulose-7-phosphate:D-glyceraldehyde-3-phosphate glycolaldehyde transferase | sedoheptulose 7-phosphate(2-) + D-glyceraldehyde 3-phosphate <-> D-xylulose 5-phosphate(2-) + D-ribose 5-phosphate | intracellular | 2.2.1.1 | PBPRA3133 or PBPRB0058 | -
D-ribose-5-phosphate aldose-ketose-isomerase | D-ribulose 5-phosphate(2-) <-> D-ribose 5-phosphate | intracellular | 5.3.1.20, 5.3.1.6 | PBPRA3122 | -
D-Ribulose-5-phosphate 3-epimerase | D-xylulose 5-phosphate(2-) <-> D-ribulose 5-phosphate(2-) | intracellular | 5.1.3.1 | PBPRA0284 | -
ATP:D-ribulose-5-phosphate 1-phosphotransferase | H(+) + D-ribulose 1,5-bisphosphate(4-) + ADP <-> D-ribulose 5-phosphate(2-) + ATP | intracellular | 2.7.1.19 | PBPRA0295 | -
D-Fructose 6-phosphate:D-glyceraldehyde-3-phosphate glycolaldehyde transferase | D-xylulose 5-phosphate(2-) + D-erythrose 4-phosphate(2-) <-> D-glyceraldehyde 3-phosphate + beta-D-fructofuranose 6-phosphate(2-) | intracellular | 2.2.1.1 | PBPRA3133 or PBPRB0058 | -
D-glyceraldehyde-3-phosphate:NADP+ oxidoreductase (phosphorylating) | H(+) + 3-phosphonato-D-glyceroyl phosphate(4-) + NADPH <-> NADP(+) + D-glyceraldehyde 3-phosphate + phosphate | intracellular | 1.2.1.13, 1.2.1.59 | PBPRA1724 or PBPRA2208 or PBPRA2602 | -
(S)-Malate:NADP+ oxidoreductase(oxaloacetate-decarboxylating) | CO(2) + pyruvate + NADPH <-> NADP(+) + (S)-malate | intracellular | 1.1.1.38, 1.1.1.39, 1.1.1.40, 4.1.1.3 | PBPRA0259 | -
(S)-malate:NAD+ oxidoreductase | H(+) + NADH(2-) + oxaloacetate <-> NAD(+) + (S)-malate | intracellular | 1.1.1.299, 1.1.1.37, 1.1.1.38 | PBPRA0391 | -
(S)-malate:NAD+ oxidoreductase (decarboxylating) | NAD(+) + (S)-malate <-> NADH(2-) + CO(2) + pyruvate | intracellular | 1.1.1.38, 1.1.1.39, 1.1.1.40, 4.1.1.3 | PBPRA1997 or PBPRB1354 or PBPRA0259 | -
ATP:oxaloacetate carboxy-lyase (transphosphorylating;phosphoenolpyruvate-forming) | CO(2) + ADP + phosphoenolpyruvate <-> ATP + oxaloacetate | intracellular | 4.1.1.49 | PBPRA3485 or PBPRA0265 | -
L-Aspartate:2-oxoglutarate aminotransferase | oxaloacetate + L-glutamate <-> 2-oxoglutarate + L-aspartate(1-) | intracellular | 2.6.1.1 | PBPRB0692 or PBPRA2626 | -
L-Alanine:2-oxoglutarate aminotransferase | pyruvate + L-glutamate <-> 2-oxoglutarate + L-alanine zwitterion | intracellular | 2.6.1.2 | PBPRA2626 or PBPRA1160 or PBPRA2201 or PBPRA3292 or PBPRB0692 | -
phosphate:oxaloacetate carboxy-lyase (adding phosphate;phosphoenolpyruvate-forming) | H(+) + oxaloacetate + phosphate <-> CO(2) + H2O + phosphoenolpyruvate | intracellular | 4.1.1.31 | PBPRA0265 or PBPRA3485 | -
(S)-malate:NADP+ oxidoreductase | H(+) + oxaloacetate + NADPH <-> NADP(+) + (S)-malate | intracellular | 1.1.1.299, 1.1.1.82 | PBPRA0391 | -
D-Fructose-1,6-bisphosphate 1-phosphohydrolase | H2O + D-fructofuranose 1,6-bisphosphate(4-) <-> beta-D-fructofuranose 6-phosphate(2-) + phosphate | intracellular | 3.1.3.11 | PBPRA0240 or PBPRA0384 or PBPRA0234 | -
Sedoheptulose 1,7-bisphosphate D-glyceraldehyde-3-phosphate-lyase | D-erythrose 4-phosphate(2-) + glycerone phosphate <-> sedoheptulose 1,7-bisphosphate(4-) | intracellular | 4.1.2.-, 4.1.2.13 | PBPRA3130 or PBPRB0466 | -
ATP:3-phospho-D-glycerate 1-phosphotransferase | 3-phosphonato-D-glyceroyl phosphate(4-) + ADP <-> 3-phospho-D-glycerate + ATP | intracellular | 2.7.2.3 | PBPRA3131 | -